Gut microbiome atlas model msp_1107: Glycolysis / Gluconeogenesis
Organism: [Bacteroides] sp. CAG:1060 (metagenomic species pangenome msp_1107)
14 reactions.
The model file names no subsystems; reactions are grouped by the subsystem or pathway that their identifiers have in BiGG, VMH, KEGG or MetaCyc, so a group may be only a fragment of its pathway.

1. ATP:oxaloacetate carboxy-lyase (transphosphorylating), EC 4.1.1.49
   ATP + Oxaloacetate + H+ => ADP + CO2 + Phosphoenolpyruvate  (cytosol)

2. 2-Phospho-D-glycerate hydro-lyase, EC 4.2.1.11
   2-Phospho-D-glycerate <=> H2O + Phosphoenolpyruvate  (cytosol)

3. Acetaldehyde:NAD+ oxidoreductase, EC 1.2.1.3, 1.2.1.5
   H2O + NAD + Acetaldehyde => NADH + Acetate + 2 H+  (cytosol)

4. Acetaldehyde:NADP+ oxidoreductase, EC 1.2.1.3, 1.2.1.5, 1.2.1.4
   H2O + NADP + Acetaldehyde => NADPH + Acetate + 2 H+  (cytosol)

5. alpha-D-Glucose 1-phosphate 1,6-phosphomutase, EC 5.4.2.2, 5.4.2.5
   Glucose-1-phosphate <=> D-glucose-6-phosphate  (cytosol)

6. alpha-D-Glucose 6-phosphate ketol-isomerase, EC 5.1.3.15, 5.3.1.9
   D-glucose-6-phosphate <=> beta-D-Glucose 6-phosphate  (cytosol)

7. beta-D-Glucose 6-phosphate ketol-isomerase, EC 5.3.1.9
   beta-D-Glucose 6-phosphate <=> D-fructose-6-phosphate  (cytosol)

8. D-Glyceraldehyde-3-phosphate ketol-isomerase, EC 5.3.1.1
   Glyceraldehyde3-phosphate <=> Glycerone-phosphate  (cytosol)

9. D-Glyceraldehyde-3-phosphate:NAD+ oxidoreductase(phosphorylating), EC 1.2.1.12, 1.2.1.13, 1.2.1.59
   NAD + Phosphate + Glyceraldehyde3-phosphate <=> NADH + 1,3-Bisphospho-D-glycerate  (cytosol)

10. ATP:3-phospho-D-glycerate 1-phosphotransferase, EC 2.7.2.3
   ADP + 1,3-Bisphospho-D-glycerate => ATP + H+ + 3-Phosphoglycerate  (cytosol)

11. 2-Phospho-D-glycerate 2,3-phosphomutase, EC 5.4.2.1, 5.4.2.4
   2-Phospho-D-glycerate <=> 3-Phosphoglycerate  (cytosol)

12. alpha-D-Glucose 1-epimerase, EC 5.1.3.3
   D-Glucose <=> beta-D-Glucose  (cytosol)

13. ATP:D-glucose 6-phosphotransferase, EC 2.7.1.1, 2.7.1.2
   ATP + beta-D-Glucose => ADP + beta-D-Glucose 6-phosphate  (cytosol)

14. pyruvate:ferredoxin 2-oxidoreductase (CoA-acetylating), EC 1.2.7.1
   CoA + Pyruvate + 2 Oxidizedferredoxin => CO2 + Acetyl-CoA + 2 H+ + 2 Reducedferredoxin  (cytosol)